One subsystem of 16bestgem Phytophthora infestans, a genome-scale metabolic model of Phytophthora infestans: 4 reactions and 15 genes.

reaction | equation | compartment | EC | gene rule | PMID
RXN-16094 | malonyl-CoA + linoleoyl-CoA + H+ → (11Z,14Z)-3-oxoicosadienoyl-CoA + CO2 + CoA | cytosol | - | (PITG_01411T0) or (PITG_06910T0) or (PITG_16761T0 and PITG_16760T0 and PITG_13178T0 and PITG_13177T0) or (PITG_01358T0) or (PITG_16761T0 and PITG_16760T0 and PITG_13177T0) or (PITG_13178T0) | -
RXN-16095 | (11Z,14Z)-3-oxoicosadienoyl-CoA + NADPH + H+ → (3R,11Z,14Z)-3-hydroxyicosadienoyl-CoA + NADP+ | cytosol | - | (PITG_02348T0) or (PITG_00127T0) or (PITG_02348T0 and PITG_02369T0) | -
RXN-16096 | (3R,11Z,14Z)-3-hydroxyicosadienoyl-CoA → (2E,11Z,14Z)-icosatrienoyl-CoA + H2O | cytosol | - | PITG_14831T0 | -
RXN-16097 | (2E,11Z,14Z)-icosatrienoyl-CoA + NADPH + H+ → (11Z,14Z)-icosadienoyl-CoA + NADP+ | cytosol | - | (PITG_04333T0) or (PITG_07839T0) or (PITG_04335T0) or (PITG_18475T0) | -

Genes: PITG_01411T0, PITG_06910T0, PITG_16761T0, PITG_16760T0, PITG_13178T0, PITG_13177T0, PITG_01358T0, PITG_02348T0, PITG_00127T0, PITG_02369T0, PITG_14831T0, PITG_04333T0, PITG_07839T0, PITG_04335T0, PITG_18475T0

Subsystem: arachidonate biosynthesis V (8-detaturase, mammals)